One subsystem of Lactobacillus reuteri strain KLR3005 (Tjmoutinho/Lactobacillus), a genome-scale metabolic model of Limosilactobacillus reuteri: 20 reactions and 30 genes.
The model file names no subsystems; reactions are grouped by the subsystem or pathway that their identifiers have in BiGG, VMH, KEGG or MetaCyc, so a group may be only a fragment of its pathway.

- Oxaloacetate + ITP ⇌ CO2 + Phosphoenolpyruvate + IDP in the cytosol. ITP:oxaloacetate carboxy-lyase (adding ITP; phosphoenolpyruvate-forming) (EC 4.1.1.32), encoded by 1598_._302_._peg_._1760.
- ATP + Pyruvate ⇌ ADP + Phosphoenolpyruvate + H+ in the cytosol. ATP:pyruvate 2-O-phosphotransferase (EC 2.7.1.40), encoded by 1598_._302_._peg_._190.
- 2-Phospho-D-glycerate ⇌ H2O + Phosphoenolpyruvate in the cytosol. 2-phospho-D-glycerate hydro-lyase (phosphoenolpyruvate-forming) (EC 4.2.1.11), encoded by 1598_._302_._peg_._261.
- NAD + Phosphate + Glyceraldehyde3-phosphate ⇌ NADH + H+ + 1,3-Bisphospho-D-glycerate in the cytosol. D-Glyceraldehyde-3-phosphate:NAD+ oxidoreductase(phosphorylating) (EC 1.2.1.12, 1.2.1.59), encoded by 1598_._302_._peg_._258.
- ATP + 3-Phosphoglycerate ⇌ ADP + 1,3-Bisphospho-D-glycerate in the cytosol. ATP:3-phospho-D-glycerate 1-phosphotransferase (EC 2.7.2.3), encoded by 1598_._302_._peg_._259.
- H+ + 1,3-Bisphospho-D-glycerate ⇌ DPG in the cytosol. 3-phospho-D-glycerate 1,2-phosphomutase (EC 5.4.2.1, 5.4.2.4), encoded by 1598_._302_._peg_._246.
- Oxaloacetate + GTP → CO2 + GDP + Phosphoenolpyruvate in the cytosol. GTP:oxaloacetate carboxy-lyase (adding GTP;phosphoenolpyruvate-forming) (EC 4.1.1.32), encoded by 1598_._302_._peg_._1760.
- NAD + L-Lactate ⇌ NADH + Pyruvate + H+ in the cytosol. (S)-Lactate:NAD+ oxidoreductase (EC 1.1.1.27), encoded by (1598_._302_._peg_._1306 or 1598_._302_._peg_._159 or 1598_._302_._peg_._1672 or 1598_._302_._peg_._2104 or 1598_._302_._peg_._388 or 1598_._302_._peg_._482) or (1598_._302_._peg_._1306 or 1598_._302_._peg_._159 or 1598_._302_._peg_._1672 or 1598_._302_._peg_._2104 or 1598_._302_._peg_._388 or 1598_._302_._peg_._482).
- Pyruvate + TPP + H+ → CO2 + 2-Hydroxyethyl-ThPP in the cytosol. pyruvate:thiamin diphosphate acetaldehydetransferase (decarboxylating) (EC 1.2.4.1, 2.2.1.6, 4.1.1.1), encoded by 1598_._302_._peg_._715 or (1598_._302_._peg_._50 and 1598_._302_._peg_._51).
- Lipoamide + 2-Hydroxyethyl-ThPP ⇌ TPP + S-Acetyldihydrolipoamide in the cytosol. 2-(alpha-Hydroxyethyl)thiamine diphosphate:lipoamide (EC 1.2.4.1), encoded by 1598_._302_._peg_._50 and 1598_._302_._peg_._51.
- Acetyl-CoA + Dihydrolipoamide ⇌ CoA + S-Acetyldihydrolipoamide in the cytosol. acetyl-CoA:enzyme N6-(dihydrolipoyl)lysine S-acetyltransferase (EC 2.3.1.12), encoded by 1598_._302_._peg_._49.
- Glyceraldehyde3-phosphate ⇌ Glycerone-phosphate in the cytosol. D-glyceraldehyde-3-phosphate aldose-ketose-isomerase (EC 5.3.1.1), encoded by 1598_._302_._peg_._1191 or 1598_._302_._peg_._1422 or 1598_._302_._peg_._260.
- 2 H+ + 2 Glucose-1-phosphate ⇌ D-Glucose + alpha-D-glucose-1,6-biphosphate in the cytosol. D-Glucose-1-phosphate:D-glucose-1-phosphate 6-phosphotransferase (EC 2.7.1.41), encoded by 1598_._302_._peg_._639.
- D-Glucose ⇌ beta-D-Glucose in the cytosol. D-glucose 1-epimerase (EC 5.1.3.3), encoded by 1598_._302_._peg_._1598.
- ATP + beta-D-Glucose ⇌ ADP + H+ + beta-D-Glucose 6-phosphate in the cytosol. ATP:beta-D-glucose 6-phosphotransferase (EC 2.7.1.1, 2.7.1.2), encoded by 1598_._302_._peg_._1794.
- beta-D-Glucose 6-phosphate ⇌ D-fructose-6-phosphate in the cytosol. beta-D-Glucose 6-phosphate ketol-isomerase (EC 5.3.1.9), encoded by 1598_._302_._peg_._1049.
- D-glucose-6-phosphate ⇌ beta-D-Glucose 6-phosphate in the cytosol. alpha-D-Glucose 6-phosphate ketol-isomerase (EC 5.1.3.15, 5.3.1.9), encoded by 1598_._302_._peg_._1049.
- 2-Phospho-D-glycerate ⇌ 3-Phosphoglycerate in the cytosol. 2-Phospho-D-glycerate 2,3-phosphomutase (EC 5.4.2.1, 5.4.2.11, 5.4.2.12), encoded by 1598_._302_._peg_._2319 or 1598_._302_._peg_._729.
- NAD + Ethanol ⇌ NADH + H+ + Acetaldehyde in the cytosol. Ethanol:NAD+ oxidoreductase (EC 1.1.1.1, 1.1.1.71), encoded by (1598_._302_._peg_._1554 or 1598_._302_._peg_._1593 or 1598_._302_._peg_._2286 or 1598_._302_._peg_._95) or (1598_._302_._peg_._1554 or 1598_._302_._peg_._1593 or 1598_._302_._peg_._2286 or 1598_._302_._peg_._95).
- Glucose-1-phosphate ⇌ D-glucose-6-phosphate in the cytosol. alpha-D-Glucose 1-phosphate 1,6-phosphomutase (EC 5.4.2.2, 5.4.2.5), encoded by 1598_._302_._peg_._1117.

Subsystem: Glycolysis / Gluconeogenesis